One subsystem of blankName (saracardoso/Metabolic_Models), a genome-scale metabolic model of Homo sapiens: 21 reactions and 14 genes.

reaction | equation | compartment | EC | gene rule | PMID
MAR03218 | (13Z)-docosenoyl-CoA + FAD => FADH2 + trans,cis-2,13-docosadienoyl-CoA | mitochondria | 1.3.8.7, 1.3.8.8, 1.3.8.9, 1.3.99.- | ACADVL or ACADL or ACADM or ACAD9 | -
MAR03219 | H2O + trans,cis-2,13-docosadienoyl-CoA => 3(S)-hydroxy-13-cis-docosenoyl-CoA | mitochondria | 4.2.1.17 | HADHA and EHHADH and ECHS1 | -
MAR03220 | 3(S)-hydroxy-13-cis-docosenoyl-CoA + NAD+ => 3-oxo-13cis-docosenoyl-CoA + H+ + NADH | mitochondria | 1.1.1.35, 1.1.1.211 | HSD17B10 and HADHA and HADH | -
MAR03221 | 3-oxo-13cis-docosenoyl-CoA + CoA => (11Z)-eicosenoyl-CoA + acetyl-CoA | mitochondria | 2.3.1.16, 1.1.1.211 | HADHA and HADHB and ACAA2 | -
MAR03222 | (11Z)-eicosenoyl-CoA + FAD => FADH2 + trans,cis-2,11-eicosadienoyl-CoA | mitochondria | 1.3.8.7, 1.3.8.8, 1.3.8.9, 1.3.99.- | ACADVL or ACADL or ACADM or ACAD9 | -
MAR03223 | H2O + trans,cis-2,11-eicosadienoyl-CoA => 3(S)-hydroxy-11-cis-eicosenoyl-CoA | mitochondria | 4.2.1.17 | HADHA and EHHADH and ECHS1 | -
MAR03224 | 3(S)-hydroxy-11-cis-eicosenoyl-CoA + NAD+ => 3-oxo-11-cis-eicosenoyl-CoA + H+ + NADH | mitochondria | 1.1.1.35, 1.1.1.211 | HSD17B10 and HADHA and HADH | -
MAR03225 | 3-oxo-11-cis-eicosenoyl-CoA + CoA => acetyl-CoA + oleoyl-CoA | mitochondria | 2.3.1.16, 1.1.1.211 | HADHA and HADHB and ACAA2 | -
MAR03226 | FAD + oleoyl-CoA => FADH2 + trans,cis-octadeca-2,9-dienoyl-CoA | mitochondria | 1.3.8.7, 1.3.8.8, 1.3.8.9, 1.3.99.- | ACADVL or ACADL or ACADM or ACAD9 | -
MAR03227 | H2O + trans,cis-octadeca-2,9-dienoyl-CoA => (S)-3-hydroxyoleyleoyl-CoA | mitochondria | 4.2.1.17 | HADHA and EHHADH and ECHS1 | -
MAR03228 | (S)-3-hydroxyoleyleoyl-CoA + NAD+ => 3-oxooleoyl-CoA + H+ + NADH | mitochondria | 1.1.1.35, 1.1.1.211 | HSD17B10 and HADHA and HADH | -
MAR03229 | 3-oxooleoyl-CoA + CoA => 7-hexadecenoyl-CoA + acetyl-CoA | mitochondria | 2.3.1.16, 1.1.1.211 | HADHA and HADHB and ACAA2 | -
MAR03230 | 7-hexadecenoyl-CoA + FAD => FADH2 + trans,cis-hexadeca-2,7-dienoyl-CoA | mitochondria | 1.3.8.7, 1.3.8.8, 1.3.8.9, 1.3.99.- | ACADVL or ACADL or ACADM or ACAD9 | 1047780, 8973539, 11135616
MAR03231 | H2O + trans,cis-hexadeca-2,7-dienoyl-CoA => (S)-3-hydroxy-7-hexadecenoyl-CoA | mitochondria | 4.2.1.17 | HADHA and EHHADH and ECHS1 | 9920399, 10407780, 9568246, 7923814
MAR03232 | (S)-3-hydroxy-7-hexadecenoyl-CoA + NAD+ => 3-oxo-7-hexadecenoyl-CoA + H+ + NADH | mitochondria | 1.1.1.35, 1.1.1.211 | HSD17B10 and HADHA and HADH | 7923814, 8319713, 11427448, 9920399
MAR03233 | 3-oxo-7-hexadecenoyl-CoA + CoA => 5-tetradecenoyl-CoA + acetyl-CoA | mitochondria | 2.3.1.16, 1.1.1.211 | HADHA and HADHB and ACAA2 | 7923814, 9920399, 9568246
MAR03234 | 5-tetradecenoyl-CoA + FAD => FADH2 + trans,cis-myristo-2,5-dienoyl-CoA | mitochondria | 1.3.8.7, 1.3.8.8, 1.3.8.9, 1.3.99.- | ACADVL or ACADL or ACADM or ACAD9 | 1047780, 8973539, 11135616
MAR03235 | H2O + trans,cis-myristo-2,5-dienoyl-CoA => cis-(3S)-hydroxytetradec-5-enoyl-CoA | mitochondria | 4.2.1.17 | HADHA and EHHADH and ECHS1 | 9568246, 7923814, 9920399, 10407780
MAR03236 | cis-(3S)-hydroxytetradec-5-enoyl-CoA + NAD+ => 3-oxomyrist-5-enoyl-CoA + H+ + NADH | mitochondria | 1.1.1.35, 1.1.1.211 | HSD17B10 and HADHA and HADH | 8319713, 11427448, 9920399, 7923814
MAR03237 | 3-oxomyrist-5-enoyl-CoA + CoA => (3Z)-dodecenoyl-CoA + acetyl-CoA | mitochondria | 2.3.1.16, 1.1.1.211 | HADHA and HADHB and ACAA2 | 9920399, 9568246, 7923814
MAR03239 | (2E)-dodecenoyl-CoA <=> (3Z)-dodecenoyl-CoA | mitochondria | 5.3.3.8, 5.3.3.- | ECH1 or ECI1 or ECI2 | 8486162

Genes: ACADVL, ACADL, ACADM, ACAD9, HADHA, EHHADH, ECHS1, HSD17B10, HADH, HADHB, ACAA2, ECH1, ECI1, ECI2

Subsystem: Beta oxidation of unsaturated fatty acids (n-9) (mitochondrial)